One subsystem of AGORA2 Escherichia coli 2722950, a genome-scale metabolic model of Escherichia coli 2722950, version 2.01: 3 reactions and 8 genes.

1. 3-Sulfoalanine Carboxy-Lyase, EC 4.1.1.15, 4.1.1.29
   L-cysteate(1-) + proton → Carbon dioxide + Taurine  (cytosol)
   Genes: WP_001300904.1 or WP_001738677.1
   Rhea 25224; KEGG R01682; MetaNetX MNXR101032

2. L-arginine:taurine amidinotransferase
   L-arginine + Taurine ⇌ Ornithine + Taurocyamine  (cytosol)
   Genes: EC2722950_RS22665 or EC2722950_RS14410 or EC2722950_RS05935 or EC2722950_RS25250 or WP_001738289.1

3. Hypotaurine:NAD+ Oxidoreductase
   Water + Hypotaurine + Nicotinamide adenine dinucleotide ⇌ proton + Nicotinamide adenine dinucleotide - reduced + Taurine  (cytosol)
   Genes: WP_001467704.1
   MetaNetX MNXR105333

Genes: WP_001300904.1, WP_001738677.1, EC2722950_RS22665, EC2722950_RS14410, EC2722950_RS05935, EC2722950_RS25250, WP_001738289.1, WP_001467704.1

Subsystem: Taurine and hypotaurine metabolism